Metabolic pathways - Allostella sp. ATCC 35155 (part 1 of 8)
KEGG pathway stel01100
Organism: Allostella sp. ATCC 35155 (Prokaryotes > Bacteria > Alphaproteobacteria > Allostella)
Projected from a reference pathway through KEGG orthologs, so not all of it need apply to this organism.
Class: Pathway map

Fatty acid biosynthesis, elongation (module M00083, complete in this genome)
1) Acetyl-[acyl-carrier protein] + Malonyl-[acyl-carrier protein] <=> Acetoacetyl-[acp]. Acetyl-[acyl-carrier protein] + Malonyl-[acyl-carrier protein] <=> Acetoacetyl-[acp] + CO2 + Acyl-carrier protein (R04355, EC 2.3.1.179). Catalysed by 3-oxoacyl-[acyl-carrier-protein] synthase II: fabF (STAQ_07170), STAQ_07180, STAQ_21000.
2) Acetoacetyl-[acp] <=> (3R)-3-Hydroxybutanoyl-[acyl-carrier protein]. (3R)-3-Hydroxybutanoyl-[acyl-carrier protein] + NADP+ <=> Acetoacetyl-[acp] + NADPH + H+ (R04533, EC 1.1.1.100). Catalysed by 3-oxoacyl-[acyl-carrier protein] reductase: STAQ_02440, STAQ_02450, fabG_1 (STAQ_02820), fabG_2 (STAQ_06120), STAQ_07190, STAQ_12100, STAQ_12250, STAQ_17030, fabG_4 (STAQ_20980), STAQ_30270, STAQ_35990, STAQ_39290, STAQ_42490, STAQ_45780, fabG_6 (STAQ_46190).
3) (3R)-3-Hydroxybutanoyl-[acyl-carrier protein] <=> But-2-enoyl-[acyl-carrier protein]. (3R)-3-Hydroxybutanoyl-[acyl-carrier protein] <=> But-2-enoyl-[acyl-carrier protein] + H2O (R04428, EC 4.2.1.59). Catalysed by 3-hydroxyacyl-[acyl-carrier-protein] dehydratase: STAQ_07160, fabZ (STAQ_24070).
4) But-2-enoyl-[acyl-carrier protein] <=> Butyryl-[acp]. Butyryl-[acp] + NAD+ <=> But-2-enoyl-[acyl-carrier protein] + NADH + H+ (R04429, EC 1.3.1.9). Catalysed by enoyl-[acyl-carrier protein] reductase I: STAQ_07370, fabI-2 (STAQ_39930); enoyl-[acyl-carrier protein] reductase II: STAQ_13110. Alternatively: Butyryl-[acp] + NADP+ <=> But-2-enoyl-[acyl-carrier protein] + NADPH + H+ (R04430, EC 1.3.1.10). Catalysed by enoyl-[acyl-carrier protein] reductase I: STAQ_07370, fabI-2.
5) Butyryl-[acp] + Malonyl-[acyl-carrier protein] <=> 3-Oxohexanoyl-[acp]. Butyryl-[acp] + Malonyl-[acyl-carrier protein] <=> 3-Oxohexanoyl-[acp] + CO2 + Acyl-carrier protein (R04952, EC 2.3.1.179). Catalysed by 3-oxoacyl-[acyl-carrier-protein] synthase II: fabF, STAQ_07180, STAQ_21000.
6) 3-Oxohexanoyl-[acp] <=> (3R)-3-Hydroxyhexanoyl-[acyl-carrier protein]. (3R)-3-Hydroxyhexanoyl-[acyl-carrier protein] + NADP+ <=> 3-Oxohexanoyl-[acp] + NADPH + H+ (R04953, EC 1.1.1.100). Catalysed by 3-oxoacyl-[acyl-carrier protein] reductase: STAQ_02440, STAQ_02450, fabG_1, fabG_2, STAQ_07190, STAQ_12100, STAQ_12250, STAQ_17030, fabG_4, STAQ_30270, STAQ_35990, STAQ_39290, STAQ_42490, STAQ_45780, fabG_6.
7) (3R)-3-Hydroxyhexanoyl-[acyl-carrier protein] <=> trans-Hex-2-enoyl-[acp]. (3R)-3-Hydroxyhexanoyl-[acyl-carrier protein] <=> trans-Hex-2-enoyl-[acp] + H2O (R04954, EC 4.2.1.59). Catalysed by 3-hydroxyacyl-[acyl-carrier-protein] dehydratase: STAQ_07160, fabZ.
8) trans-Hex-2-enoyl-[acp] <=> Hexanoyl-[acp]. Hexanoyl-[acp] + NAD+ <=> trans-Hex-2-enoyl-[acp] + NADH + H+ (R04955, EC 1.3.1.9). Catalysed by enoyl-[acyl-carrier protein] reductase I: STAQ_07370, fabI-2; enoyl-[acyl-carrier protein] reductase II: STAQ_13110. Alternatively: Hexanoyl-[acp] + NADP+ <=> trans-Hex-2-enoyl-[acp] + NADPH + H+ (R04956, EC 1.3.1.10). Catalysed by enoyl-[acyl-carrier protein] reductase I: STAQ_07370, fabI-2.
9) Hexanoyl-[acp] + Malonyl-[acyl-carrier protein] <=> 3-Oxooctanoyl-[acp]. Hexanoyl-[acp] + Malonyl-[acyl-carrier protein] <=> 3-Oxooctanoyl-[acp] + CO2 + Acyl-carrier protein (R04957, EC 2.3.1.179). Catalysed by 3-oxoacyl-[acyl-carrier-protein] synthase II: fabF, STAQ_07180, STAQ_21000.
10) 3-Oxooctanoyl-[acp] <=> (3R)-3-Hydroxyoctanoyl-[acyl-carrier protein]. (3R)-3-Hydroxyoctanoyl-[acyl-carrier protein] + NADP+ <=> 3-Oxooctanoyl-[acp] + NADPH + H+ (R04536, EC 1.1.1.100). Catalysed by 3-oxoacyl-[acyl-carrier protein] reductase: STAQ_02440, STAQ_02450, fabG_1, fabG_2, STAQ_07190, STAQ_12100, STAQ_12250, STAQ_17030, fabG_4, STAQ_30270, STAQ_35990, STAQ_39290, STAQ_42490, STAQ_45780, fabG_6.
11) (3R)-3-Hydroxyoctanoyl-[acyl-carrier protein] <=> trans-Oct-2-enoyl-[acp]. (3R)-3-Hydroxyoctanoyl-[acyl-carrier protein] <=> trans-Oct-2-enoyl-[acp] + H2O (R04537, EC 4.2.1.59). Catalysed by 3-hydroxyacyl-[acyl-carrier-protein] dehydratase: STAQ_07160, fabZ.
12) trans-Oct-2-enoyl-[acp] <=> Octanoyl-[acp]. Octanoyl-[acp] + NAD+ <=> trans-Oct-2-enoyl-[acp] + NADH + H+ (R04958, EC 1.3.1.9). Catalysed by enoyl-[acyl-carrier protein] reductase I: STAQ_07370, fabI-2; enoyl-[acyl-carrier protein] reductase II: STAQ_13110. Alternatively: Octanoyl-[acp] + NADP+ <=> trans-Oct-2-enoyl-[acp] + NADPH + H+ (R04959, EC 1.3.1.10). Catalysed by enoyl-[acyl-carrier protein] reductase I: STAQ_07370, fabI-2.
13) Octanoyl-[acp] + Malonyl-[acyl-carrier protein] <=> 3-Oxodecanoyl-[acp]. Octanoyl-[acp] + Malonyl-[acyl-carrier protein] <=> 3-Oxodecanoyl-[acp] + CO2 + Acyl-carrier protein (R04960, EC 2.3.1.179). Catalysed by 3-oxoacyl-[acyl-carrier-protein] synthase II: fabF, STAQ_07180, STAQ_21000.
14) 3-Oxodecanoyl-[acp] <=> (3R)-3-Hydroxydecanoyl-[acyl-carrier protein]. (3R)-3-Hydroxydecanoyl-[acyl-carrier protein] + NADP+ <=> 3-Oxodecanoyl-[acp] + NADPH (R04534, EC 1.1.1.100). Catalysed by 3-oxoacyl-[acyl-carrier protein] reductase: STAQ_02440, STAQ_02450, fabG_1, fabG_2, STAQ_07190, STAQ_12100, STAQ_12250, STAQ_17030, fabG_4, STAQ_30270, STAQ_35990, STAQ_39290, STAQ_42490, STAQ_45780, fabG_6.
15) (3R)-3-Hydroxydecanoyl-[acyl-carrier protein] <=> trans-Dec-2-enoyl-[acp]. (3R)-3-Hydroxydecanoyl-[acyl-carrier protein] <=> trans-Dec-2-enoyl-[acp] + H2O (R04535, EC 4.2.1.59). Catalysed by 3-hydroxyacyl-[acyl-carrier-protein] dehydratase: STAQ_07160, fabZ.
16) trans-Dec-2-enoyl-[acp] <=> Decanoyl-[acp]. Decanoyl-[acp] + NAD+ <=> trans-Dec-2-enoyl-[acp] + NADH + H+ (R04961, EC 1.3.1.9). Catalysed by enoyl-[acyl-carrier protein] reductase I: STAQ_07370, fabI-2; enoyl-[acyl-carrier protein] reductase II: STAQ_13110. Alternatively: Decanoyl-[acp] + NADP+ <=> trans-Dec-2-enoyl-[acp] + NADPH + H+ (R04962, EC 1.3.1.10). Catalysed by enoyl-[acyl-carrier protein] reductase I: STAQ_07370, fabI-2.
17) Decanoyl-[acp] + Malonyl-[acyl-carrier protein] <=> 3-Oxododecanoyl-[acp]. Decanoyl-[acp] + Malonyl-[acyl-carrier protein] <=> 3-Oxododecanoyl-[acp] + CO2 + Acyl-carrier protein (R04963, EC 2.3.1.179). Catalysed by 3-oxoacyl-[acyl-carrier-protein] synthase II: fabF, STAQ_07180, STAQ_21000.
18) 3-Oxododecanoyl-[acp] <=> (3R)-3-Hydroxydodecanoyl-[acyl-carrier protein]. (3R)-3-Hydroxydodecanoyl-[acyl-carrier protein] + NADP+ <=> 3-Oxododecanoyl-[acp] + NADPH + H+ (R04964, EC 1.1.1.100). Catalysed by 3-oxoacyl-[acyl-carrier protein] reductase: STAQ_02440, STAQ_02450, fabG_1, fabG_2, STAQ_07190, STAQ_12100, STAQ_12250, STAQ_17030, fabG_4, STAQ_30270, STAQ_35990, STAQ_39290, STAQ_42490, STAQ_45780, fabG_6.
19) (3R)-3-Hydroxydodecanoyl-[acyl-carrier protein] <=> trans-Dodec-2-enoyl-[acp]. (3R)-3-Hydroxydodecanoyl-[acyl-carrier protein] <=> trans-Dodec-2-enoyl-[acp] + H2O (R04965, EC 4.2.1.59). Catalysed by 3-hydroxyacyl-[acyl-carrier-protein] dehydratase: STAQ_07160, fabZ.
20) trans-Dodec-2-enoyl-[acp] <=> Dodecanoyl-[acyl-carrier protein]. Dodecanoyl-[acyl-carrier protein] + NAD+ <=> trans-Dodec-2-enoyl-[acp] + NADH + H+ (R04724, EC 1.3.1.9). Catalysed by enoyl-[acyl-carrier protein] reductase I: STAQ_07370, fabI-2; enoyl-[acyl-carrier protein] reductase II: STAQ_13110. Alternatively: Dodecanoyl-[acyl-carrier protein] + NADP+ <=> trans-Dodec-2-enoyl-[acp] + NADPH + H+ (R04725, EC 1.3.1.10). Catalysed by enoyl-[acyl-carrier protein] reductase I: STAQ_07370, fabI-2.
21) Dodecanoyl-[acyl-carrier protein] + Malonyl-[acyl-carrier protein] <=> 3-Oxotetradecanoyl-[acp]. Dodecanoyl-[acyl-carrier protein] + Malonyl-[acyl-carrier protein] <=> 3-Oxotetradecanoyl-[acp] + CO2 + Acyl-carrier protein (R04726, EC 2.3.1.179). Catalysed by 3-oxoacyl-[acyl-carrier-protein] synthase II: fabF, STAQ_07180, STAQ_21000.
22) 3-Oxotetradecanoyl-[acp] <=> (3R)-3-Hydroxytetradecanoyl-[acyl-carrier protein]. (3R)-3-Hydroxytetradecanoyl-[acyl-carrier protein] + NADP+ <=> 3-Oxotetradecanoyl-[acp] + NADPH + H+ (R04566, EC 1.1.1.100). Catalysed by 3-oxoacyl-[acyl-carrier protein] reductase: STAQ_02440, STAQ_02450, fabG_1, fabG_2, STAQ_07190, STAQ_12100, STAQ_12250, STAQ_17030, fabG_4, STAQ_30270, STAQ_35990, STAQ_39290, STAQ_42490, STAQ_45780, fabG_6.
23) (3R)-3-Hydroxytetradecanoyl-[acyl-carrier protein] <=> trans-Tetradec-2-enoyl-[acp]. (3R)-3-Hydroxytetradecanoyl-[acyl-carrier protein] <=> trans-Tetradec-2-enoyl-[acp] + H2O (R04568, EC 4.2.1.59). Catalysed by 3-hydroxyacyl-[acyl-carrier-protein] dehydratase: STAQ_07160, fabZ.
24) trans-Tetradec-2-enoyl-[acp] <=> Tetradecanoyl-[acp]. Tetradecanoyl-[acp] + NAD+ <=> trans-Tetradec-2-enoyl-[acp] + NADH + H+ (R04966, EC 1.3.1.9). Catalysed by enoyl-[acyl-carrier protein] reductase I: STAQ_07370, fabI-2; enoyl-[acyl-carrier protein] reductase II: STAQ_13110. Alternatively: Tetradecanoyl-[acp] + NADP+ <=> trans-Tetradec-2-enoyl-[acp] + NADPH + H+ (R04967, EC 1.3.1.10). Catalysed by enoyl-[acyl-carrier protein] reductase I: STAQ_07370, fabI-2.
25) Tetradecanoyl-[acp] + Malonyl-[acyl-carrier protein] <=> 3-Oxohexadecanoyl-[acp]. Tetradecanoyl-[acp] + Malonyl-[acyl-carrier protein] <=> 3-Oxohexadecanoyl-[acp] + CO2 + Acyl-carrier protein (R04968, EC 2.3.1.179). Catalysed by 3-oxoacyl-[acyl-carrier-protein] synthase II: fabF, STAQ_07180, STAQ_21000.
26) 3-Oxohexadecanoyl-[acp] <=> (3R)-3-Hydroxypalmitoyl-[acyl-carrier protein]. (3R)-3-Hydroxypalmitoyl-[acyl-carrier protein] + NADP+ <=> 3-Oxohexadecanoyl-[acp] + NADPH + H+ (R04543, EC 1.1.1.100). Catalysed by 3-oxoacyl-[acyl-carrier protein] reductase: STAQ_02440, STAQ_02450, fabG_1, fabG_2, STAQ_07190, STAQ_12100, STAQ_12250, STAQ_17030, fabG_4, STAQ_30270, STAQ_35990, STAQ_39290, STAQ_42490, STAQ_45780, fabG_6.
27) (3R)-3-Hydroxypalmitoyl-[acyl-carrier protein] <=> trans-Hexadec-2-enoyl-[acp]. (3R)-3-Hydroxypalmitoyl-[acyl-carrier protein] <=> trans-Hexadec-2-enoyl-[acp] + H2O (R04544, EC 4.2.1.59). Catalysed by 3-hydroxyacyl-[acyl-carrier-protein] dehydratase: STAQ_07160, fabZ.
28) trans-Hexadec-2-enoyl-[acp] <=> Hexadecanoyl-[acp]. Hexadecanoyl-[acp] + NAD+ <=> trans-Hexadec-2-enoyl-[acp] + NADH + H+ (R04969, EC 1.3.1.9). Catalysed by enoyl-[acyl-carrier protein] reductase I: STAQ_07370, fabI-2; enoyl-[acyl-carrier protein] reductase II: STAQ_13110. Alternatively: Hexadecanoyl-[acp] + NADP+ <=> trans-Hexadec-2-enoyl-[acp] + NADPH + H+ (R04970, EC 1.3.1.10). Catalysed by enoyl-[acyl-carrier protein] reductase I: STAQ_07370, fabI-2.

beta-Oxidation (module M00087, complete in this genome)
1) Palmitoyl-CoA <=> trans-Hexadec-2-enoyl-CoA. Palmitoyl-CoA + FAD <=> trans-Hexadec-2-enoyl-CoA + FADH2 (R01279, EC 1.3.8.7). Catalysed by acyl-CoA dehydrogenase: STAQ_04690, fadE2 (STAQ_14440), STAQ_27170, STAQ_36050.
2) trans-Hexadec-2-enoyl-CoA <=> (S)-3-Hydroxyhexadecanoyl-CoA. (S)-3-Hydroxyhexadecanoyl-CoA <=> trans-Hexadec-2-enoyl-CoA + H2O (R04738, EC 4.2.1.17). Catalysed by enoyl-CoA hydratase: STAQ_50570.
3) (S)-3-Hydroxyhexadecanoyl-CoA <=> 3-Oxopalmitoyl-CoA. (S)-3-Hydroxyhexadecanoyl-CoA + NAD+ <=> 3-Oxopalmitoyl-CoA + NADH + H+ (R04737, EC 1.1.1.35). Catalysed by 3-hydroxyacyl-CoA dehydrogenase: STAQ_09190, STAQ_14280.
4) 3-Oxopalmitoyl-CoA <=> Tetradecanoyl-CoA + Acetyl-CoA. Tetradecanoyl-CoA + Acetyl-CoA <=> CoA + 3-Oxopalmitoyl-CoA (R03991, EC 2.3.1.16). Catalysed by acetyl-CoA acyltransferase: STAQ_14270.
5) Tetradecanoyl-CoA <=> trans-Tetradec-2-enoyl-CoA. Tetradecanoyl-CoA + FAD <=> trans-Tetradec-2-enoyl-CoA + FADH2 (R03990, EC 1.3.8.7). Catalysed by acyl-CoA dehydrogenase: STAQ_04690, fadE2, STAQ_27170, STAQ_36050.
6) trans-Tetradec-2-enoyl-CoA <=> (S)-3-Hydroxytetradecanoyl-CoA. (S)-3-Hydroxytetradecanoyl-CoA <=> trans-Tetradec-2-enoyl-CoA + H2O (R04740, EC 4.2.1.17). Catalysed by enoyl-CoA hydratase: STAQ_50570.
7) (S)-3-Hydroxytetradecanoyl-CoA <=> 3-Oxotetradecanoyl-CoA. (S)-3-Hydroxytetradecanoyl-CoA + NAD+ <=> 3-Oxotetradecanoyl-CoA + NADH (R04739, EC 1.1.1.35). Catalysed by 3-hydroxyacyl-CoA dehydrogenase: STAQ_09190, STAQ_14280.
8) 3-Oxotetradecanoyl-CoA <=> Lauroyl-CoA + Acetyl-CoA. Lauroyl-CoA + Acetyl-CoA <=> CoA + 3-Oxotetradecanoyl-CoA (R03858, EC 2.3.1.16). Catalysed by acetyl-CoA acyltransferase: STAQ_14270.
9) Lauroyl-CoA <=> 2-trans-Dodecenoyl-CoA. Lauroyl-CoA + FAD <=> 2-trans-Dodecenoyl-CoA + FADH2 (R03857, EC 1.3.8.7). Catalysed by acyl-CoA dehydrogenase: STAQ_04690, fadE2, STAQ_27170, STAQ_36050.
10) 2-trans-Dodecenoyl-CoA <=> (S)-3-Hydroxydodecanoyl-CoA. (S)-3-Hydroxydodecanoyl-CoA <=> 2-trans-Dodecenoyl-CoA + H2O (R04170, EC 4.2.1.17). Catalysed by enoyl-CoA hydratase: STAQ_50570.
11) (S)-3-Hydroxydodecanoyl-CoA <=> 3-Oxododecanoyl-CoA. (S)-3-Hydroxydodecanoyl-CoA + NAD+ <=> 3-Oxododecanoyl-CoA + NADH + H+ (R04741, EC 1.1.1.35). Catalysed by 3-hydroxyacyl-CoA dehydrogenase: STAQ_09190, STAQ_14280.
12) 3-Oxododecanoyl-CoA <=> Decanoyl-CoA + Acetyl-CoA. Decanoyl-CoA + Acetyl-CoA <=> CoA + 3-Oxododecanoyl-CoA (R04742, EC 2.3.1.16). Catalysed by acetyl-CoA acyltransferase: STAQ_14270.
13) Decanoyl-CoA <=> trans-Dec-2-enoyl-CoA. Decanoyl-CoA + FAD <=> trans-Dec-2-enoyl-CoA + FADH2 (R04754, EC 1.3.8.7). Catalysed by acyl-CoA dehydrogenase: STAQ_04690, fadE2, STAQ_27170, STAQ_36050.
14) trans-Dec-2-enoyl-CoA <=> (S)-Hydroxydecanoyl-CoA. (S)-Hydroxydecanoyl-CoA <=> trans-Dec-2-enoyl-CoA + H2O (R04744, EC 4.2.1.17). Catalysed by enoyl-CoA hydratase: STAQ_50570.
15) (S)-Hydroxydecanoyl-CoA <=> 3-Oxodecanoyl-CoA. (S)-Hydroxydecanoyl-CoA + NAD+ <=> 3-Oxodecanoyl-CoA + NADH + H+ (R04743, EC 1.1.1.35). Catalysed by 3-hydroxyacyl-CoA dehydrogenase: STAQ_09190, STAQ_14280.
16) 3-Oxodecanoyl-CoA <=> Octanoyl-CoA + Acetyl-CoA. Octanoyl-CoA + Acetyl-CoA <=> CoA + 3-Oxodecanoyl-CoA (R03778, EC 2.3.1.16). Catalysed by acetyl-CoA acyltransferase: STAQ_14270.
17) Octanoyl-CoA <=> trans-Oct-2-enoyl-CoA. Octanoyl-CoA + FAD <=> trans-Oct-2-enoyl-CoA + FADH2 (R03777, EC 1.3.8.7). Catalysed by acyl-CoA dehydrogenase: STAQ_04690, fadE2, STAQ_27170, STAQ_36050.
18) trans-Oct-2-enoyl-CoA <=> (S)-3-Hydroxyoctanoyl-CoA. (S)-3-Hydroxyoctanoyl-CoA <=> trans-Oct-2-enoyl-CoA + H2O (R04746, EC 4.2.1.17). Catalysed by enoyl-CoA hydratase: STAQ_50570.
19) (S)-3-Hydroxyoctanoyl-CoA <=> 3-Oxooctanoyl-CoA. (S)-3-Hydroxyoctanoyl-CoA + NAD+ <=> 3-Oxooctanoyl-CoA + NADH + H+ (R04745, EC 1.1.1.35). Catalysed by 3-hydroxyacyl-CoA dehydrogenase: STAQ_09190, STAQ_14280.
20) 3-Oxooctanoyl-CoA <=> Hexanoyl-CoA + Acetyl-CoA. Hexanoyl-CoA + Acetyl-CoA <=> CoA + 3-Oxooctanoyl-CoA (R04747, EC 2.3.1.16). Catalysed by acetyl-CoA acyltransferase: STAQ_14270.
21) Hexanoyl-CoA <=> trans-Hex-2-enoyl-CoA. Hexanoyl-CoA + FAD <=> trans-Hex-2-enoyl-CoA + FADH2 (R04751, EC 1.3.8.1, 1.3.8.7). Catalysed by butyryl-CoA dehydrogenase: mmgC (STAQ_08420), STAQ_36110; acyl-CoA dehydrogenase: STAQ_04690, fadE2, STAQ_27170, STAQ_36050.
22) trans-Hex-2-enoyl-CoA <=> (S)-Hydroxyhexanoyl-CoA. (S)-Hydroxyhexanoyl-CoA <=> trans-Hex-2-enoyl-CoA + H2O (R04749, EC 4.2.1.17). Catalysed by enoyl-CoA hydratase: STAQ_50570.
23) (S)-Hydroxyhexanoyl-CoA <=> 3-Oxohexanoyl-CoA. (S)-Hydroxyhexanoyl-CoA + NAD+ <=> 3-Oxohexanoyl-CoA + NADH + H+ (R04748, EC 1.1.1.35). Catalysed by 3-hydroxyacyl-CoA dehydrogenase: STAQ_09190, STAQ_14280.
24) 3-Oxohexanoyl-CoA <=> Butanoyl-CoA + Acetyl-CoA. Acetyl-CoA + Butanoyl-CoA <=> CoA + 3-Oxohexanoyl-CoA (R01177, EC 2.3.1.16, 2.3.1.9). Catalysed by acetyl-CoA C-acetyltransferase: STAQ_14270, STAQ_19490, STAQ_32100, STAQ_44420.
25) Butanoyl-CoA <=> Crotonoyl-CoA. Butanoyl-CoA + FAD <=> FADH2 + Crotonoyl-CoA (R01175, EC 1.3.8.1, 1.3.8.7). Catalysed by butyryl-CoA dehydrogenase: mmgC, STAQ_36110; acyl-CoA dehydrogenase: STAQ_04690, fadE2, STAQ_27170, STAQ_36050.
26) Crotonoyl-CoA <=> (S)-3-Hydroxybutanoyl-CoA. (S)-3-Hydroxybutanoyl-CoA <=> Crotonoyl-CoA + H2O (R03026, EC 4.2.1.150, 4.2.1.17). Catalysed by enoyl-CoA hydratase: STAQ_50570; short-chain-enoyl-CoA hydratase: paaG (STAQ_04630), STAQ_36090.
27) (S)-3-Hydroxybutanoyl-CoA <=> Acetoacetyl-CoA. (S)-3-Hydroxybutanoyl-CoA + NAD+ <=> Acetoacetyl-CoA + NADH + H+ (R01975, EC 1.1.1.35). Catalysed by 3-hydroxyacyl-CoA dehydrogenase: STAQ_09190, STAQ_14280.
28) Acetoacetyl-CoA <=> Acetyl-CoA. 2 Acetyl-CoA <=> CoA + Acetoacetyl-CoA (R00238, EC 2.3.1.16, 2.3.1.9). Catalysed by acetyl-CoA C-acetyltransferase: STAQ_14270, STAQ_19490, STAQ_32100, STAQ_44420.

Citrate cycle (TCA cycle, Krebs cycle) (module M00009, complete in this genome)
1) Acetyl-CoA + Oxaloacetate <=> Citrate. Citrate + CoA <=> Acetyl-CoA + H2O + Oxaloacetate (R00351, EC 2.3.3.1). Catalysed by citrate synthase: STAQ_23980, STAQ_30160, STAQ_30170, STAQ_38400.
2) Citrate <=> Isocitrate. Citrate <=> cis-Aconitate + H2O (R01325, EC 4.2.1.3). Catalysed by aconitate hydratase: STAQ_00400. Then: Isocitrate <=> cis-Aconitate + H2O (R01900, EC 4.2.1.3). Catalysed by aconitate hydratase: STAQ_00400. Alternatively: Citrate <=> Isocitrate (R01324, EC 4.2.1.3). Catalysed by aconitate hydratase: STAQ_00400.
3) Isocitrate <=> 2-Oxoglutarate. Isocitrate + NADP+ <=> Oxalosuccinate + NADPH + H+ (R01899, EC 1.1.1.42). Catalysed by isocitrate dehydrogenase: STAQ_21460. Then: Oxalosuccinate <=> 2-Oxoglutarate + CO2 (R00268, EC 1.1.1.42). Catalysed by isocitrate dehydrogenase: STAQ_21460. Alternatively: Isocitrate + NADP+ <=> 2-Oxoglutarate + CO2 + NADPH + H+ (R00267, EC 1.1.1.42). Catalysed by isocitrate dehydrogenase: STAQ_21460.
4) 2-Oxoglutarate + Enzyme N6-(lipoyl)lysine => [Dihydrolipoyllysine-residue succinyltransferase] S-succinyldihydrolipoyllysine. 2-Oxoglutarate + Thiamin diphosphate <=> 3-Carboxy-1-hydroxypropyl-ThPP + CO2 (R00621, EC 1.2.4.2). Catalysed by 2-oxoglutarate dehydrogenase E1 component: sucA (STAQ_43220). Then: 3-Carboxy-1-hydroxypropyl-ThPP + Enzyme N6-(lipoyl)lysine <=> [Dihydrolipoyllysine-residue succinyltransferase] S-succinyldihydrolipoyllysine + Thiamin diphosphate (R03316, EC 1.2.4.2). Catalysed by 2-oxoglutarate dehydrogenase E1 component: sucA. Alternatively: 2-Oxoglutarate + Enzyme N6-(lipoyl)lysine <=> [Dihydrolipoyllysine-residue succinyltransferase] S-succinyldihydrolipoyllysine + CO2 (R01700, EC 1.2.4.2). Catalysed by 2-oxoglutarate dehydrogenase E1 component: sucA.
5) [Dihydrolipoyllysine-residue succinyltransferase] S-succinyldihydrolipoyllysine => Succinyl-CoA + Enzyme N6-(dihydrolipoyl)lysine. Succinyl-CoA + Enzyme N6-(dihydrolipoyl)lysine <=> CoA + [Dihydrolipoyllysine-residue succinyltransferase] S-succinyldihydrolipoyllysine (R02570, EC 2.3.1.61). Catalysed by 2-oxoglutarate dehydrogenase E2 component (dihydrolipoamide succinyltransferase): sucB (STAQ_43210).
6) Enzyme N6-(dihydrolipoyl)lysine <=> Enzyme N6-(lipoyl)lysine. Enzyme N6-(dihydrolipoyl)lysine + NAD+ <=> Enzyme N6-(lipoyl)lysine + NADH + H+ (R07618, EC 1.8.1.4). Catalysed by dihydrolipoyl dehydrogenase: STAQ_16280, STAQ_23710, STAQ_43200.
* Alternative to steps 4-5: 2-Oxoglutarate <=> Succinyl-CoA. 2 Reduced ferredoxin + Succinyl-CoA + CO2 + 2 H+ <=> 2 Oxidized ferredoxin + 2-Oxoglutarate + CoA (R01197, EC 1.2.7.11, 1.2.7.3). Catalysed by 2-oxoglutarate/2-oxoacid ferredoxin oxidoreductase subunit alpha: STAQ_01950; 2-oxoglutarate/2-oxoacid ferredoxin oxidoreductase subunit beta: STAQ_01960.
7) Succinyl-CoA <=> Succinate. ATP + Succinate + CoA <=> ADP + Orthophosphate + Succinyl-CoA (R00405, EC 6.2.1.5). Catalysed by succinyl-CoA synthetase alpha subunit: STAQ_43230; succinyl-CoA synthetase beta subunit: sucC (STAQ_43240).
8) Succinate <=> Fumarate. Quinone + Succinate <=> Hydroquinone + Fumarate (R02164, EC 1.3.5.1). Catalysed by succinate dehydrogenase flavoprotein subunit: STAQ_13230, STAQ_45520; succinate dehydrogenase iron-sulfur subunit: STAQ_45530; succinate dehydrogenase cytochrome b subunit: sdhC (STAQ_45500); succinate dehydrogenase membrane anchor subunit: STAQ_45510.
9) Fumarate <=> (S)-Malate. (S)-Malate <=> Fumarate + H2O (R01082, EC 4.2.1.2). Catalysed by fumarate hydratase, class I: STAQ_49690; fumarate hydratase, class II: fumC (STAQ_30790).
10) (S)-Malate <=> Oxaloacetate. (S)-Malate + NAD+ <=> Oxaloacetate + NADH + H+ (R00342, EC 1.1.1.37). Catalysed by malate dehydrogenase: mdh (STAQ_43250).

Valine/isoleucine biosynthesis, pyruvate => valine / 2-oxobutanoate => isoleucine (module M00019, complete in this genome)
1) Pyruvate <=> (S)-2-Acetolactate. (S)-2-Acetolactate + CO2 <=> 2 Pyruvate (R00226, EC 2.2.1.6). Catalysed by acetolactate synthase I/II/III large subunit: ilvB_1 (STAQ_01510), ilvB_2 (STAQ_02110), STAQ_07400, STAQ_09010, STAQ_19360, STAQ_28760, STAQ_37020, STAQ_41940, STAQ_44750, STAQ_46180, STAQ_50390; acetolactate synthase I/III small subunit: ilvH (STAQ_28750).
2) (S)-2-Acetolactate <=> 3-Hydroxy-3-methyl-2-oxobutanoic acid (R05071, EC 1.1.1.86). Catalysed by ketol-acid reductoisomerase: ilvC (STAQ_28730).
3) 3-Hydroxy-3-methyl-2-oxobutanoic acid => (R)-2,3-Dihydroxy-3-methylbutanoate. (R)-2,3-Dihydroxy-3-methylbutanoate + NADP+ <=> 3-Hydroxy-3-methyl-2-oxobutanoic acid + NADPH + H+ (R04440, EC 1.1.1.86). Catalysed by ketol-acid reductoisomerase: ilvC.
* Alternative to steps 2-3: (S)-2-Acetolactate => (R)-2,3-Dihydroxy-3-methylbutanoate. (R)-2,3-Dihydroxy-3-methylbutanoate + NADP+ <=> (S)-2-Acetolactate + NADPH + H+ (R04439, EC 1.1.1.86). Catalysed by ketol-acid reductoisomerase: ilvC.
4) (R)-2,3-Dihydroxy-3-methylbutanoate <=> 3-Methyl-2-oxobutanoic acid. (R)-2,3-Dihydroxy-3-methylbutanoate <=> 3-Methyl-2-oxobutanoic acid + H2O (R04441, EC 4.2.1.9). Catalysed by dihydroxy-acid dehydratase: ilvD_2 (STAQ_35400).
5) 3-Methyl-2-oxobutanoic acid <=> L-Valine. L-Valine + 2-Oxoglutarate <=> 3-Methyl-2-oxobutanoic acid + L-Glutamate (R01214, EC 2.6.1.42). Catalysed by branched-chain amino acid aminotransferase: STAQ_06010, ilvE2 (STAQ_09380), STAQ_25460, STAQ_29320, STAQ_33680, ilvE_1 (STAQ_40070), ilvE_2 (STAQ_43670).
6) New starting compound: 2-Oxobutanoate <=> (S)-2-Aceto-2-hydroxybutanoate. Pyruvate + 2-Oxobutanoate <=> (S)-2-Aceto-2-hydroxybutanoate + CO2 (R08648, EC 2.2.1.6). Catalysed by acetolactate synthase I/II/III large subunit: ilvB_1, ilvB_2, STAQ_07400, STAQ_09010, STAQ_19360, STAQ_28760, STAQ_37020, STAQ_41940, STAQ_44750, STAQ_46180, STAQ_50390; acetolactate synthase I/III small subunit: ilvH.
7) (S)-2-Aceto-2-hydroxybutanoate <=> (R)-3-Hydroxy-3-methyl-2-oxopentanoate (R05069, EC 1.1.1.86). Catalysed by ketol-acid reductoisomerase: ilvC.
8) (R)-3-Hydroxy-3-methyl-2-oxopentanoate => (R)-2,3-Dihydroxy-3-methylpentanoate. (R)-2,3-Dihydroxy-3-methylpentanoate + NADP+ <=> (R)-3-Hydroxy-3-methyl-2-oxopentanoate + NADPH + H+ (R05068, EC 1.1.1.86). Catalysed by ketol-acid reductoisomerase: ilvC.
9) (R)-2,3-Dihydroxy-3-methylpentanoate <=> (S)-3-Methyl-2-oxopentanoic acid. (R)-2,3-Dihydroxy-3-methylpentanoate <=> (S)-3-Methyl-2-oxopentanoic acid + H2O (R05070, EC 4.2.1.9). Catalysed by dihydroxy-acid dehydratase: ilvD_2.
10) (S)-3-Methyl-2-oxopentanoic acid <=> L-Isoleucine. L-Isoleucine + 2-Oxoglutarate <=> (S)-3-Methyl-2-oxopentanoic acid + L-Glutamate (R02199, EC 2.6.1.42). Catalysed by branched-chain amino acid aminotransferase: STAQ_06010, ilvE2, STAQ_25460, STAQ_29320, STAQ_33680, ilvE_1, ilvE_2.

De novo purine biosynthesis, PRPP + glutamine => IMP (module M00048, complete in this genome)
1) 5-Phospho-alpha-D-ribose 1-diphosphate + L-Glutamine <=> 5-Phosphoribosylamine. 5-Phosphoribosylamine + Diphosphate + L-Glutamate <=> L-Glutamine + 5-Phospho-alpha-D-ribose 1-diphosphate + H2O (R01072, EC 2.4.2.14). Catalysed by amidophosphoribosyltransferase: purF (STAQ_20850).
2) 5-Phosphoribosylamine <=> 5'-Phosphoribosylglycinamide. ATP + 5-Phosphoribosylamine + Glycine <=> ADP + Orthophosphate + 5'-Phosphoribosylglycinamide (R04144, EC 6.3.4.13). Catalysed by phosphoribosylamine---glycine ligase: purD (STAQ_03740).
3) 5'-Phosphoribosylglycinamide <=> 5'-Phosphoribosyl-N-formylglycinamide. 10-Formyltetrahydrofolate + 5'-Phosphoribosylglycinamide <=> Tetrahydrofolate + 5'-Phosphoribosyl-N-formylglycinamide (R04325, EC 2.1.2.2). Catalysed by phosphoribosylglycinamide formyltransferase 1: purN (STAQ_16970).
4) 5'-Phosphoribosyl-N-formylglycinamide <=> 2-(Formamido)-N1-(5'-phosphoribosyl)acetamidine. ATP + 5'-Phosphoribosyl-N-formylglycinamide + L-Glutamine + H2O <=> ADP + Orthophosphate + 2-(Formamido)-N1-(5'-phosphoribosyl)acetamidine + L-Glutamate (R04463, EC 6.3.5.3). Catalysed by phosphoribosylformylglycinamidine synthase subunit PurS: purS (STAQ_31680); phosphoribosylformylglycinamidine synthase subunit PurQ / glutaminase: purQ (STAQ_31690); phosphoribosylformylglycinamidine synthase subunit PurL: purL (STAQ_31700).
5) 2-(Formamido)-N1-(5'-phosphoribosyl)acetamidine <=> Aminoimidazole ribotide. ATP + 2-(Formamido)-N1-(5'-phosphoribosyl)acetamidine <=> ADP + Orthophosphate + Aminoimidazole ribotide (R04208, EC 6.3.3.1). Catalysed by phosphoribosylformylglycinamidine cyclo-ligase: purM (STAQ_16980).
6) Aminoimidazole ribotide <=> 5-Carboxyamino-1-(5-phospho-D-ribosyl)imidazole. ATP + Aminoimidazole ribotide + HCO3- <=> ADP + Orthophosphate + 5-Carboxyamino-1-(5-phospho-D-ribosyl)imidazole (R07404, EC 6.3.4.18). Catalysed by 5-(carboxyamino)imidazole ribonucleotide synthase: purK (STAQ_37620).
7) 5-Carboxyamino-1-(5-phospho-D-ribosyl)imidazole <=> 1-(5-Phospho-D-ribosyl)-5-amino-4-imidazolecarboxylate (R07405, EC 5.4.99.18). Catalysed by 5-(carboxyamino)imidazole ribonucleotide mutase: purE (STAQ_37610).
8) 1-(5-Phospho-D-ribosyl)-5-amino-4-imidazolecarboxylate <=> 1-(5'-Phosphoribosyl)-5-amino-4-(N-succinocarboxamide)-imidazole. ATP + 1-(5-Phospho-D-ribosyl)-5-amino-4-imidazolecarboxylate + L-Aspartate <=> ADP + Orthophosphate + 1-(5'-Phosphoribosyl)-5-amino-4-(N-succinocarboxamide)-imidazole (R04591, EC 6.3.2.6). Catalysed by phosphoribosylaminoimidazole-succinocarboxamide synthase: purC2 (STAQ_15190), purC (STAQ_31670).
9) 1-(5'-Phosphoribosyl)-5-amino-4-(N-succinocarboxamide)-imidazole <=> 1-(5'-Phosphoribosyl)-5-amino-4-imidazolecarboxamide. 1-(5'-Phosphoribosyl)-5-amino-4-(N-succinocarboxamide)-imidazole <=> Fumarate + 1-(5'-Phosphoribosyl)-5-amino-4-imidazolecarboxamide (R04559, EC 4.3.2.2). Catalysed by adenylosuccinate lyase: STAQ_36270.
10) 1-(5'-Phosphoribosyl)-5-amino-4-imidazolecarboxamide <=> 1-(5'-Phosphoribosyl)-5-formamido-4-imidazolecarboxamide. 10-Formyltetrahydrofolate + 1-(5'-Phosphoribosyl)-5-amino-4-imidazolecarboxamide <=> Tetrahydrofolate + 1-(5'-Phosphoribosyl)-5-formamido-4-imidazolecarboxamide (R04560, EC 2.1.2.3). Catalysed by phosphoribosylaminoimidazolecarboxamide formyltransferase / IMP cyclohydrolase: purH (STAQ_08570).
11) 1-(5'-Phosphoribosyl)-5-formamido-4-imidazolecarboxamide <=> IMP. IMP + H2O <=> 1-(5'-Phosphoribosyl)-5-formamido-4-imidazolecarboxamide (R01127, EC 3.5.4.10). Catalysed by phosphoribosylaminoimidazolecarboxamide formyltransferase / IMP cyclohydrolase: purH.

Histidine biosynthesis, PRPP => histidine (module M00026, complete in this genome)
1) 5-Phospho-alpha-D-ribose 1-diphosphate <=> 1-(5-Phospho-D-ribosyl)-ATP. 1-(5-Phospho-D-ribosyl)-ATP + Diphosphate <=> ATP + 5-Phospho-alpha-D-ribose 1-diphosphate (R01071, EC 2.4.2.17). Catalysed by ATP phosphoribosyltransferase: hisG (STAQ_19110); ATP phosphoribosyltransferase regulatory subunit: hisZ (STAQ_30610).
2) 1-(5-Phospho-D-ribosyl)-ATP <=> Phosphoribosyl-AMP. 1-(5-Phospho-D-ribosyl)-ATP + H2O <=> Phosphoribosyl-AMP + Diphosphate (R04035, EC 3.6.1.31). Catalysed by phosphoribosyl-ATP pyrophosphohydrolase: hisE (STAQ_48070).
3) Phosphoribosyl-AMP <=> 5-(5-Phospho-D-ribosylaminoformimino)-1-(5-phosphoribosyl)-imidazole-4-carboxamide. Phosphoribosyl-AMP + H2O <=> 5-(5-Phospho-D-ribosylaminoformimino)-1-(5-phosphoribosyl)-imidazole-4-carboxamide (R04037, EC 3.5.4.19). Catalysed by phosphoribosyl-AMP cyclohydrolase: hisI (STAQ_11110).
4) 5-(5-Phospho-D-ribosylaminoformimino)-1-(5-phosphoribosyl)-imidazole-4-carboxamide <=> N-(5'-Phospho-D-1'-ribulosylformimino)-5-amino-1-(5''-phospho-D-ribosyl)-4-imidazolecarboxamide (R04640, EC 5.3.1.16). Catalysed by phosphoribosylformimino-5-aminoimidazole carboxamide ribotide isomerase: hisA (STAQ_48090).
5) N-(5'-Phospho-D-1'-ribulosylformimino)-5-amino-1-(5''-phospho-D-ribosyl)-4-imidazolecarboxamide <=> D-erythro-1-(Imidazol-4-yl)glycerol 3-phosphate. N-(5'-Phospho-D-1'-ribulosylformimino)-5-amino-1-(5''-phospho-D-ribosyl)-4-imidazolecarboxamide + L-Glutamine <=> D-erythro-1-(Imidazol-4-yl)glycerol 3-phosphate + 1-(5'-Phosphoribosyl)-5-amino-4-imidazolecarboxamide + L-Glutamate (R04558, EC 4.3.2.10). Catalysed by imidazole glycerol-phosphate synthase subunit HisF: hisF (STAQ_48080); imidazole glycerol-phosphate synthase subunit HisH: hisH (STAQ_48110).
6) D-erythro-1-(Imidazol-4-yl)glycerol 3-phosphate <=> 3-(Imidazol-4-yl)-2-oxopropyl phosphate. D-erythro-1-(Imidazol-4-yl)glycerol 3-phosphate <=> 3-(Imidazol-4-yl)-2-oxopropyl phosphate + H2O (R03457, EC 4.2.1.19). Catalysed by imidazoleglycerol-phosphate dehydratase: hisB (STAQ_48130).
7) 3-(Imidazol-4-yl)-2-oxopropyl phosphate <=> L-Histidinol phosphate. L-Histidinol phosphate + 2-Oxoglutarate <=> 3-(Imidazol-4-yl)-2-oxopropyl phosphate + L-Glutamate (R03243, EC 2.6.1.9). Catalysed by histidinol-phosphate aminotransferase: hisC_1 (STAQ_04000), hisC_2 (STAQ_44550).
8) L-Histidinol phosphate <=> L-Histidinol. L-Histidinol phosphate + H2O <=> L-Histidinol + Orthophosphate (R03013, EC 3.1.3.15). Catalysed by histidinol-phosphatase: STAQ_47320.
9) L-Histidinol <=> L-Histidinal. L-Histidinol + NAD+ <=> L-Histidinal + NADH + H+ (R03012, EC 1.1.1.23). Catalysed by histidinol dehydrogenase: hisD (STAQ_19120).
10) L-Histidinal <=> L-Histidine. L-Histidinal + H2O + NAD+ <=> L-Histidine + NADH + H+ (R01163, EC 1.1.1.23). Catalysed by histidinol dehydrogenase: hisD.

Glycolysis (Embden-Meyerhof pathway), glucose => pyruvate (module M00001, complete in this genome)
1) alpha-D-Glucose <=> alpha-D-Glucose 6-phosphate. ATP + alpha-D-Glucose <=> ADP + alpha-D-Glucose 6-phosphate (R01786, EC 2.7.1.2). Catalysed by glucokinase: glk (STAQ_24720).
2) alpha-D-Glucose 6-phosphate <=> D-Fructose 6-phosphate (R13199, EC 5.3.1.9). Catalysed by glucose-6-phosphate isomerase: pgi (STAQ_47820).
3) D-Fructose 6-phosphate <=> D-Fructose 1,6-bisphosphate. ATP + D-Fructose 6-phosphate <=> ADP + D-Fructose 1,6-bisphosphate (R00756, EC 2.7.1.11). Catalysed by ATP-dependent phosphofructokinase / diphosphate-dependent phosphofructokinase: pfkA (STAQ_37590).
4) D-Fructose 1,6-bisphosphate <=> Glycerone phosphate + D-Glyceraldehyde 3-phosphate (R01068, EC 4.1.2.13). Catalysed by fructose-bisphosphate aldolase, class I: STAQ_45170.
5) Glycerone phosphate <=> D-Glyceraldehyde 3-phosphate. D-Glyceraldehyde 3-phosphate <=> Glycerone phosphate (R01015, EC 5.3.1.1). Catalysed by triosephosphate isomerase (TIM): tpiA (STAQ_23840).
6) D-Glyceraldehyde 3-phosphate <=> 3-Phospho-D-glyceroyl phosphate. D-Glyceraldehyde 3-phosphate + Orthophosphate + NAD+ <=> 3-Phospho-D-glyceroyl phosphate + NADH + H+ (R01061, EC 1.2.1.12). Catalysed by glyceraldehyde 3-phosphate dehydrogenase (phosphorylating): gapB (STAQ_45150).
